1953131.0 (lanl/friendlyNets): Valine, leucine and isoleucine biosynthesis
Organism: Armatimonadetes bacterium UBA1398
11 reactions and 9 genes.
The model file names no subsystems; reactions are grouped by the subsystem or pathway that their identifiers have in BiGG, VMH, KEGG or MetaCyc, so a group may be only a fragment of its pathway.

1. acetyl-CoA:3-methyl-2-oxobutanoate C-acetyltransferase (thioester-hydrolysing, carboxymethyl-forming), EC 2.3.3.13, 4.1.3.12
   H2O + Acetyl-CoA + 3-Methyl-2-oxobutanoate → 2-Isopropylmalate + CoA + H+  (cytosol)
   Genes: MCX8053402.1

2. 2-Isopropylmalate hydro-lyase, EC 4.2.1.33
   2-Isopropylmalate ⇌ H2O + 2-Isopropylmaleate  (cytosol)
   Genes: (MCX8053399.1 and MCX8053400.1) or MCX8053400.1 or MCX8053399.1

3. 3-Isopropylmalate hydro-lyase, EC 4.2.1.33
   3-Isopropylmalate ⇌ 2-Isopropylmaleate + H2O  (cytosol)
   Genes: (MCX8053399.1 and MCX8053400.1) or MCX8053400.1 or MCX8053399.1

4. (R)-2,3-Dihydroxy-3-methylpentanoate:NADP+ oxidoreductase (isomerizing), EC 1.1.1.86
   2,3-Dihydroxy-3-methylvalerate + NADP ⇌ (R)-3-Hydroxy-3-methyl-2-oxopentanoate + NADPH + H+  (cytosol)
   Genes: MCX8053328.1

5. 3-Isopropylmalate:NAD+ oxidoreductase, EC 1.1.1.85
   NAD + 3-Isopropylmalate ⇌ 2-isopropyl-3-oxosuccinate + NADH + H+  (cytosol)
   Genes: MCX8053707.1

6. 2-Oxo-4-methyl-3-carboxypentanoate decarboxylation
   H+ + 2-isopropyl-3-oxosuccinate → CO2 + 4MOP  (cytosol)

7. (R)-2,3-Dihydroxy-3-methylpentanoate hydro-lyase, EC 4.2.1.9
   2,3-Dihydroxy-3-methylvalerate → H2O + 3MOP  (cytosol)
   Genes: MCX8053324.1

8. (2R,3S)-3-methylmalate:NAD+ oxidoreductase, EC 1.1.1.85
   2-Oxobutyrate + NADH + CO2 ⇌ D-erythro-3-Methylmalate + NAD  (cytosol)
   Genes: MCX8053707.1

9. (R)-2,3-Dihydroxy-3-methylbutanoate:NADP+ oxidoreductase (isomerizing), EC 1.1.1.86
   NADP + 2,3-Dihydroxy-isovalerate ⇌ 2-Oxo-3-hydroxyisovalerate + NADPH + H+  (cytosol)
   Genes: MCX8053328.1

10. rxn05109, EC 2.3.1.182
   H2O + Pyruvate + Acetyl-CoA → D-Citramalate + CoA + H+  (cytosol)
   Genes: MCX8053398.1

11. pyruvate:2-oxobutanoate acetaldehydetransferase (decarboxylating), EC 2.2.1.6
   Pyruvate + H+ + 2-Oxobutyrate → 2-Aceto-2-hydroxybutanoate + CO2  (cytosol)
   Genes: MCX8053326.1 or MCX8053325.1

Genes: MCX8053402.1, MCX8053328.1, MCX8053399.1, MCX8053400.1, MCX8053707.1, MCX8053324.1, MCX8053398.1, MCX8053326.1, MCX8053325.1